AGORA2 Enterococcus faecalis ERV85: genome-scale metabolic model of Enterococcus faecalis ERV85 (version 2.01)
AGORA2 reconstructs the metabolism of human-associated microbes: drafts from KBase/ModelSEED refined with the DEMETER pipeline (Heinken et al. 2023, PMID 36658342).

The model has 1561 reactions, 1475 metabolites and 1124 genes. Metabolites by compartment: cytosol 1300, extracellular space 175.

Subsystems (reactions, genes):
- Exchange/demand reaction: 189, 134
- Transport, extracellular: 178, 191
- Glycerophospholipid metabolism: 175, 60
- Fatty acid synthesis: 117, 7
- Nucleotide interconversion: 76, 58
- Cell wall biosynthesis: 67, 47
- Glycolysis/gluconeogenesis: 35, 64
- Xenobiotics metabolism: 32, 28
- Folate metabolism: 27, 32
- Pyruvate metabolism: 26, 47
- Pentose phosphate pathway: 26, 33
- Ubiquinone and other terpenoid-quinone biosynthesis: 25, 13
- Purine catabolism: 22, 29
- Pyrimidine synthesis: 22, 19
- Arginine and proline metabolism: 21, 38
- Pyrimidine catabolism: 20, 22
- Fructose and mannose metabolism: 18, 29
- Peptide metabolism: 18, 2
- Flavonoid, isoflavonoid, and polyphenol metabolism: 18, 19
- Valine, leucine, and isoleucine metabolism: 17, 11
- Methionine and cysteine metabolism: 17, 28
- Reactions with no subsystem: 16, 19
- Aminosugar metabolism: 15, 24
- Pentose and glucuronate interconversions: 14, 22
- NAD metabolism: 14, 17
- Miscellaneous: 13, 20
- Glycine, serine, alanine, and threonine metabolism: 13, 18
- Starch and sucrose metabolism: 13, 19
- Phenylalanine metabolism: 13, 16
- CoA synthesis: 12, 16
- Vitamin B12 metabolism: 12, 2
- Purine synthesis: 11, 13
- Terpenoid backbone biosynthesis: 11, 13
- Galactose metabolism: 10, 18
- Thiamine metabolism: 10, 20
- Lysine metabolism: 9, 14
- Propanoate metabolism: 9, 15
- Citric acid cycle: 8, 7
- Alanine and aspartate metabolism: 8, 9
- Glutamate metabolism: 8, 11
- Tyrosine metabolism: 7, 14
- Heme synthesis: 7, 1
- Vitamin B2 metabolism: 7, 13
- Squalene and cholesterol synthesis: 7, 14
- Glyoxylate and dicarboxylate metabolism: 6, 6
- Tryptophan metabolism: 6, 5
- Vitamin B6 metabolism: 6, 7
- Beta-alanine metabolism: 6, 11
- Sulfur metabolism: 6, 14
- Sphingolipid metabolism: 6, 10
- Drug metabolism: 6, 7
- Glutathione metabolism: 6, 8
- Plant polysaccharide degradation: 5, 3
- Fatty acid oxidation: 5, 10
- N-glycan degradation: 5, 8
- Nucleotide sugar metabolism: 5, 12
- Cholesterol metabolism: 5, 6
- Urea cycle: 5, 5
- O-glycan degradation: 5, 6
- Inositol phosphate metabolism: 5, 5
- Selenoamino acid metabolism: 5, 7
- Nucleotide salvage pathway: 4, 8
- Histidine metabolism: 4, 5
- Vitamin A metabolism: 4, 8
- Benzoate degradation: 3, 2
- Zeatin biosynthesis: 3, 3
- Butanoate metabolism: 3, 4
- Biotin metabolism: 3, 7
- ROS detoxification: 3, 6
- Others: 3, 6
- Cyanoamino acid metabolism: 2, 3
- Tropane, piperidine and pyridine alkaloid biosynthesis: 2, 1
- Ascorbate and aldarate metabolism: 2, 5
- Atrazine degradation: 2, 4
- C5-branched dibasic acid metabolism: 2, 3
- Vitamin C metabolism: 2, 1
- Bile acid metabolism: 2, 8
- Geraniol degradation: 2, 4
- tRNA Charging: 2, 1
- Lipopolysaccharide biosynthesis: 2, 3
- Histone phosphorylation: 2, 4
- Limonene and pinene degradation: 2, 2
- Unassigned: 2, 9
- Taurine and hypotaurine metabolism: 2, 2
- Carbon fixation pathways in prokaryotes: 1, 1
- Aminobenzoate degradation: 1, 3
- Methane metabolism: 1, 2
- Caffeine metabolism: 1, 1
- Toluene degradation: 1, 1
- Nicotine degradation: 1, 1
- Heparan sulfate degradation: 1, 2
- Tetrahydrobiopterin metabolism: 1, 1
- Xylene degradation: 1, 1
- Glycosphingolipid metabolism: 1, 2
- Biosynthesis of siderophore group nonribosomal peptides: 1, 2
- Primary amine metabolism: 1, 4
- Chloroalkane and chloroalkene degradation: 1, 1
- Oxidative phosphorylation: 1, 2
- Lipoate metabolism: 1, 2
- CoA catabolism: 1, 1
- Bile acid synthesis: 1, 5